A KEGG organism pathway
Organism: Vibrio vulnificus YJ016 (Prokaryotes > Bacteria > other Gammaproteobacteria > Vibrio)
Genes are placed on KEGG's reference pathway by orthology. The organism may not use every step.

## Reaction sequence 1
(1) D-Glucuronate <=> D-Fructuronate (R01482, EC 5.3.1.12). Catalysed by glucuronate isomerase: VVA1594.
(2) D-Fructuronate <=> D-Mannonate. D-Mannonate + NAD+ <=> D-Fructuronate + NADH + H+ (R02454, EC 1.1.1.57). Catalysed by fructuronate reductase: VVA1593.
(3) D-Mannonate <=> 2-Dehydro-3-deoxy-D-gluconate. D-Mannonate <=> 2-Dehydro-3-deoxy-D-gluconate + H2O (R05606, EC 4.2.1.8). Catalysed by mannonate dehydratase: VVA1588.
(4) 2-Dehydro-3-deoxy-D-gluconate <=> 2-Dehydro-3-deoxy-6-phospho-D-gluconate. ATP + 2-Dehydro-3-deoxy-D-gluconate <=> ADP + 2-Dehydro-3-deoxy-6-phospho-D-gluconate (R01541, EC 2.7.1.45). Catalysed by 2-dehydro-3-deoxygluconokinase: VV0554, VVA1388, VVA1595.
(5) 2-Dehydro-3-deoxy-6-phospho-D-gluconate <=> Pyruvate + D-Glyceraldehyde 3-phosphate. 2-Dehydro-3-deoxy-6-phospho-D-gluconate <=> D-Glyceraldehyde 3-phosphate + Pyruvate (R05605, EC 4.1.2.14). Catalysed by 2-dehydro-3-deoxyphosphogluconate aldolase / (4S)-4-hydroxy-2-oxoglutarate aldolase: VV0062, VV0555, VVA1387, VVA1596.

## Further reactions
UDP-glucose <=> UDP-glucuronate. UDP-glucose + H2O + 2 NAD+ <=> UDP-glucuronate + 2 NADH + 2 H+ (R00286, EC 1.1.1.22). Catalysed by UDPglucose 6-dehydrogenase: VV0365.
D-Glucose 1-phosphate => UDP-glucose. UTP + D-Glucose 1-phosphate <=> Diphosphate + UDP-glucose (R00289, EC 2.7.7.9). Catalysed by UTP--glucose-1-phosphate uridylyltransferase: VV2955, VV0366.
D-Galacturonate <=> D-Tagaturonate (R01983, EC 5.3.1.12). Catalysed by glucuronate isomerase: VVA1594.
3-Dehydro-L-gulonate 6-phosphate => L-Xylulose 5-phosphate. 3-Dehydro-L-gulonate 6-phosphate + H+ <=> L-Xylulose 5-phosphate + CO2 (R07125, EC 4.1.1.85). Catalysed by 3-dehydro-L-gulonate-6-phosphate decarboxylase: VVA1608.
Pectate => 4-(4-Deoxy-alpha-D-gluc-4-enuronosyl)-D-galacturonate. Pectate <=> 4-(4-Deoxy-alpha-D-gluc-4-enuronosyl)-D-galacturonate + Pectate (R02361, EC 4.2.2.9). Catalysed by pectate disaccharide-lyase: VVA1383; pectate disaccharide-lyase: VVA1380.
4-(4-Deoxy-alpha-D-gluc-4-enuronosyl)-D-galacturonate => 5-Dehydro-4-deoxy-D-glucuronate. 4-(4-Deoxy-alpha-D-gluc-4-enuronosyl)-D-galacturonate <=> 2 5-Dehydro-4-deoxy-D-glucuronate (R04382, EC 4.2.2.6). Catalysed by oligogalacturonide lyase: VVA1378.
Digalacturonate => 4-Deoxy-L-threo-hex-4-enopyranuronate. Digalacturonate <=> 4-Deoxy-L-threo-hex-4-enopyranuronate + D-Galacturonate (R13198, EC 4.2.2.6). Catalysed by oligogalacturonide lyase: VVA1378.
4-Deoxy-L-threo-hex-4-enopyranuronate <=> 5-Dehydro-4-deoxy-D-glucuronate (R13196, EC 4.2.99.25). Catalysed by unsaturated pyranuronate lyase: VVA1399.
2-Dehydro-3-deoxy-D-gluconate <=> (4S)-4,6-Dihydroxy-2,5-dioxohexanoate. 2-Dehydro-3-deoxy-D-gluconate + NAD+ <=> (4S)-4,6-Dihydroxy-2,5-dioxohexanoate + NADH + H+ (R01542, EC 1.1.1.127). Catalysed by 2-dehydro-3-deoxy-D-gluconate 5-dehydrogenase: VVA1401, VV0552, VVA1616.
D-Ribulose 5-phosphate <=> D-Xylulose 5-phosphate (R01529, EC 5.1.3.1). Catalysed by ribulose-phosphate 3-epimerase: VV2985.
D-Arabinose <=> D-Ribulose (R01577, EC 5.3.1.3). Catalysed by L-fucose/D-arabinose isomerase: VV2179.
D-Ribulose => D-Ribulose 1-phosphate. ATP + D-Ribulose <=> ADP + D-Ribulose 1-phosphate (R12695, EC 2.7.1.51). Catalysed by L-fuculokinase: VV2178.
D-Ribulose 1-phosphate <=> Glycerone phosphate + Glycolaldehyde (R12696, EC 4.1.2.17). Catalysed by L-fuculose-phosphate aldolase: VV2176.
L-Ribulose 5-phosphate <=> L-Xylulose 5-phosphate (R03244, EC 5.1.3.22). Catalysed by L-ribulose-5-phosphate 3-epimerase: VVA1609.
L-Ribulose 5-phosphate <=> D-Xylulose 5-phosphate (R05850, EC 5.1.3.4). Catalysed by L-ribulose-5-phosphate 4-epimerase: VVA1606.

## Compounds on the reference map, across all species
Pyruvate; 2-Oxoglutarate; UDP-glucose; D-Glucose 1-phosphate; Glycerone phosphate; Glycerol; UDP-glucuronate; D-Xylose; D-Glucuronate; D-Ribulose 5-phosphate; 2-Dehydro-3-deoxy-D-gluconate; D-Arabinose; D-Xylulose 5-phosphate; L-Arabinose; Glycolaldehyde; D-Ribulose; D-Xylulose; L-Xylulose; D-Galacturonate; Xylitol; 2,5-Dioxopentanoate; Pectate; Ribitol; D-Lyxose; D-Xylonate; L-Ribulose; D-Mannonate; L-Arabitol; D-Tagaturonate; 3-Dehydro-L-gulonate; Pectin; CDP-ribitol; L-Gulonate; D-Altronate; D-Fructuronate; D-Ribitol 5-phosphate; L-Ribulose 5-phosphate; L-Lyxose; D-Arabitol; D-Xylonolactone; Digalacturonate; L-Glyceraldehyde; D-Xylono-1,4-lactone; beta-D-Glucuronoside; L-Xylulose 5-phosphate; 2-Dehydro-3-deoxy-D-xylonate; 5-Dehydro-4-deoxy-D-glucuronate; (4S)-4,6-Dihydroxy-2,5-dioxohexanoate; (4R,5S)-4,5,6-Trihydroxy-2,3-dioxohexanoate; D-Glucuronate 1-phosphate; L-Xylonate; L-Lyxonate; 4-(4-Deoxy-alpha-D-gluc-4-enuronosyl)-D-galacturonate; L-Xylulose 1-phosphate; 3-Dehydro-L-gulonate 6-phosphate; L-Galactonate; 2-Dehydro-3-deoxy-L-galactonate; D-Ribulose 1-phosphate; 4-Deoxy-L-threo-hex-4-enopyranuronate

This pathway is Pentose and glucuronate interconversions - Vibrio vulnificus YJ016.
KEGG pathway vvy00040
Class: Metabolism > Carbohydrate metabolism

## Modules complete in this genome
Glucuronate degradation, glucuronate => pyruvate + glyceraldehyde-3P (M00061)

## Related pathways
Glycolysis / Gluconeogenesis; Citrate cycle (TCA cycle); Pentose phosphate pathway; Galactose metabolism; Ascorbate and aldarate metabolism; Starch and sucrose metabolism; Amino sugar and nucleotide sugar metabolism; Glycerolipid metabolism; Inositol phosphate metabolism; Riboflavin metabolism
